One subsystem of AGORA 1.03 Escherichia hermannii NBRC 105704, a genome-scale metabolic model of Escherichia hermannii NBRC 105704: 6 reactions and 8 genes.

1. 2-Dehydro-3-deoxy-L-arabinonate hydro-lyase
   2-Dehydro-3-deoxy-L-pentonate → 2,5-Dioxopentanoate + H2O  (cytosol)
   Genes: g.24323.CDS.1553 or g.24323.CDS.1752

2. galactarate dehydratase, EC 4.2.1.42
   D-Galactarate → 5-Dehydro-4-deoxy-D-glucarate + H2O  (cytosol)
   Genes: g.24323.CDS.1628 or (g.24323.CDS.3579 or g.24323.CDS.3697)

3. 5-dehydro-4-deoxyglucarate aldolase, EC 4.1.2.20
   5-Dehydro-4-deoxy-D-glucarate → 2-Hydroxy-3-oxopropanoate + pyruvate  (cytosol)
   Genes: g.24323.CDS.1766

4. 2-dehydro-3-deoxyglucarate aldolase (EC 4.1.2.20)
   2-Hydroxy-3-oxopropanoate + pyruvate ⇌ 2-Dehydro-3-deoxy-D-glucarate  (cytosol)
   Genes: g.24323.CDS.1766

5. glucarate dehydratase, EC 4.2.1.40
   D-glucarate(2-) → 5-Dehydro-4-deoxy-D-glucarate + H2O  (cytosol)
   Genes: g.24323.CDS.1868 or g.24323.CDS.1242

6. D-glucarate hydro-lyase
   D-glucarate(2-) → 2-Dehydro-3-deoxy-D-glucarate + H2O  (cytosol)
   Genes: g.24323.CDS.1242 or g.24323.CDS.1868

Genes: g.24323.CDS.1553, g.24323.CDS.1752, g.24323.CDS.1766, g.24323.CDS.1628, g.24323.CDS.3579, g.24323.CDS.3697, g.24323.CDS.1868, g.24323.CDS.1242

Subsystem: Ascorbate and aldarate metabolism